A KEGG organism pathway
Organism: Geobacillus sp. GHH01 (Prokaryotes > Bacteria > Bacilli > Geobacillus)
Projected from a reference pathway through KEGG orthologs, so not all of it need apply to this organism.

[Reactions]
5-Oxoproline => L-Glutamate. ATP + 5-Oxoproline + 2 H2O <=> ADP + Orthophosphate + L-Glutamate (R00251, EC 3.5.2.9). Catalysed by 5-oxoprolinase (ATP-hydrolysing) subunit A: ycsF (GHH_c15220).
Glutathione => Glutathione disulfide. Hydrogen peroxide + 2 Glutathione <=> Glutathione disulfide + 2 H2O (R00274, EC 1.11.1.9). Catalysed by glutathione peroxidase: bsaA (GHH_c18300).
Glutathione => Cys-Gly + L-Glutamate. Glutathione + H2O <=> Cys-Gly + L-Glutamate (R00494, EC 3.4.19.13). Catalysed by gamma-glutamyltranspeptidase / glutathione hydrolase: ywrD (GHH_c34290).
Cys-Gly => Glycine + L-Cysteine. Cys-Gly + H2O <=> L-Cysteine + Glycine (R00899, EC 3.4.11.1). Catalysed by leucyl aminopeptidase: pepA (GHH_c30250).
Glutathione + L-Amino acid => (5-L-Glutamyl)-L-amino acid + Cys-Gly. Glutathione + L-Amino acid <=> Cys-Gly + (5-L-Glutamyl)-L-amino acid (R01262, EC 2.3.2.2). Catalysed by gamma-glutamyltranspeptidase / glutathione hydrolase: ywrD.
R-S-Glutathione => R-S-Cysteinylglycine + L-Glutamate. R-S-Glutathione + H2O <=> R-S-Cysteinylglycine + L-Glutamate (R03916, EC 2.3.2.2). Catalysed by gamma-glutamyltranspeptidase / glutathione hydrolase: ywrD.
R-S-Cysteinylglycine => S-Substituted L-cysteine + Glycine. R-S-Cysteinylglycine + H2O <=> S-Substituted L-cysteine + Glycine (R04951, EC 3.4.11.1). Catalysed by leucyl aminopeptidase: pepA.
NADP+ => NADPH. Isocitrate + NADP+ <=> 2-Oxoglutarate + CO2 + NADPH + H+ (R00267, EC 1.1.1.42). Catalysed by isocitrate dehydrogenase: icd (GHH_c28160).
NADP+ => NADPH. 6-Phospho-D-gluconate + NADP+ <=> D-Ribulose 5-phosphate + CO2 + NADPH + H+ (R01528, EC 1.1.1.44). Catalysed by 6-phosphogluconate dehydrogenase: yqeC (GHH_c21320), gndA (GHH_c24290).
NADP+ => NADPH. beta-D-Glucose 6-phosphate + NADP+ <=> D-Glucono-1,5-lactone 6-phosphate + NADPH + H+ (R02736, EC 1.1.1.363, 1.1.1.49). Catalysed by glucose-6-phosphate 1-dehydrogenase: zwf1 (GHH_c21330), zwf2 (GHH_c24210).
Putrescine => Spermidine. S-Adenosylmethioninamine + Putrescine <=> 5'-Methylthioadenosine + Spermidine (R01920, EC 2.5.1.16). Catalysed by spermidine synthase: speE1 (GHH_c17750), speE2 (GHH_c35000).
Cadaverine => Aminopropylcadaverine. S-Adenosylmethioninamine + Cadaverine <=> 5'-Methylthioadenosine + Aminopropylcadaverine (R08359, EC 2.5.1.16). Catalysed by spermidine synthase: speE1, speE2.

The pathway described above: Glutathione metabolism - Geobacillus sp. GHH01
KEGG pathway ggh00480
Class: Metabolism > Metabolism of other amino acids
